Carbon fixation in photosynthetic organisms in Lactiplantibacillus plantarum
Subsystem of Lactobacillus plantarum strain PC520 (Tjmoutinho/Lactobacillus), a genome-scale metabolic model of Lactiplantibacillus plantarum. It holds 4 reactions and 6 genes.
The model file names no subsystems; reactions are grouped by the subsystem or pathway that their identifiers have in BiGG, VMH, KEGG or MetaCyc, so a group may be only a fragment of its pathway.

1. Sedoheptulose 1,7-bisphosphate D-glyceraldehyde-3-phosphate-lyase (rxn01334_c), EC 4.1.2.-, 4.1.2.13
   Sedoheptulose 1,7-bisphosphate <=> Glycerone-phosphate + D-Erythrose4-phosphate  (cytosol)
   Genes: 1590_._601_._peg_._641

2. D-Fructose 6-phosphate:D-glyceraldehyde-3-phosphate glycolaldehyde transferase (rxn00785_c), EC 2.2.1.1
   D-fructose-6-phosphate + Glyceraldehyde3-phosphate <=> D-Xylulose5-phosphate + D-Erythrose4-phosphate  (cytosol)
   Genes: 1590_._601_._peg_._1338 or 1590_._601_._peg_._203

3. Sedoheptulose 1,7-bisphosphate 1-phosphohydrolase (rxn01345_c), EC 3.1.3.11, 3.1.3.37
   H2O + Sedoheptulose 1,7-bisphosphate => Phosphate + Sedoheptulose7-phosphate  (cytosol)
   Genes: 1590_._601_._peg_._2730

4. D-fructose-6-phosphate D-erythrose-4-phosphate-lyase (adding phosphate; acetyl-phosphate-forming) (rxn00548_c), EC 4.1.2.22
   Phosphate + D-fructose-6-phosphate => H2O + Acetylphosphate + D-Erythrose4-phosphate  (cytosol)
   Genes: 1590_._601_._peg_._215 or 1590_._601_._peg_._2807